Path2Models BMID000000140350: Glycerophospholipid metabolism
Organism: Clavibacter michiganensis subsp. michiganensis (strain NCPPB 382)
14 reactions and 10 genes.
The model assigns no subsystems; reactions are grouped by the KEGG pathway of their KEGG reaction, so a group may be only a fragment of its pathway. Arrows are two-way because the pipeline did not curate directions.

1. sn-Glycero-3-phosphoethanolamine glycerophosphohydrolase, EC 3.1.4.2, 3.1.4.46
   H2O + sn-glycero-3-phosphoethanolamine zwitterion <=> H(+) + ethanolamine + sn-glycerol 3-phosphate(2-)  (intracellular)
   Genes: CMM_1682 or CMM_2552

2. Phosphatidylglycerol cholinephosphohydrolase, EC 3.1.4.3
   H2O + sn-glycerol 3-phosphate(2-) <=> H(+) + 1,2-diacyl-sn-glycerol + sn-glycerol 3-phosphate(2-)  (intracellular)
   Genes: CMM_0504

3. Phosphatidylcholine cholinephosphohydrolase, EC 3.1.4.3
   H(+) + choline phosphate + 1,2-diacyl-sn-glycerol <=> a 1,2-diacyl-sn-glycero-3-phosphocholine + H2O  (intracellular)
   Genes: CMM_0504

4. Phosphatidylethanolamine ethanolaminephosphohydrolase, EC 3.1.4.3
   H2O + sn-glycero-3-phosphoethanolamine zwitterion <=> phosphoethanolamine + 1,2-diacyl-sn-glycerol  (intracellular)
   Genes: CMM_0504

5. sn-Glycerol-3-phosphate:NAD+ 2-oxidoreductase, EC 1.1.1.261, 1.1.1.8, 1.1.1.94
   H(+) + NADH(2-) + glycerone phosphate <=> sn-glycerol 3-phosphate(2-) + NAD(+)  (intracellular)
   Genes: CMM_1345

6. sn-Glycerol-3-phosphate:NADP+ 2-oxidoreductase, EC 1.1.1.261, 1.1.1.94
   H(+) + NADPH + glycerone phosphate <=> NADP(+) + sn-glycerol 3-phosphate(2-)  (intracellular)
   Genes: CMM_1345

7. sn-Glycerol-3-phosphate:(acceptor) 2-oxidoreductase, EC 1.1.5.3, 1.1.99.5
   H(+) + sn-glycerol 3-phosphate(2-) + FAD <=> H(+) + FADH2 + glycerone phosphate  (intracellular)
   Genes: CMM_1823

8. CTP:sn-glycerol-3-phosphate cytidylyltransferase, EC 2.7.7.39
   H(+) + diphosphate(3-) + CDP-glycerol(2-) <=> H(+) + CTP(3-) + sn-glycerol 3-phosphate(2-)  (intracellular)
   Genes: CMM_0818

9. CTP:phosphatidate cytidyltransferase, EC 2.7.7.41
   H(+) + diphosphate(3-) + a CDP-diacylglycerol <=> H(+) + a 1,2-diacylglycerol-3-phosphate + CTP(3-)  (intracellular)
   Genes: CMM_1387

10. acyl-CoA:1-acyl-sn-glycerol-3-phosphate 2-O-acyltransferase, EC 2.3.1.51
   a 1,2-diacylglycerol-3-phosphate + CoA <=> 1-acyl-sn-glycerol 3-phosphate + acyl-CoA  (intracellular)
   Genes: CMM_1875

11. sn-Glycero-3-phosphocholine glycerophosphohydrolase, EC 3.1.4.2, 3.1.4.46
   H2O + L-alpha-glycerophosphocholine <=> H(+) + sn-glycerol 3-phosphate(2-) + choline  (intracellular)
   Genes: CMM_1682 or CMM_2552

12. CDP-diacylglycerol:sn-glycerol-3-phosphate 3-phosphatidyltransferase, EC 2.7.8.5
   H(+) + CMP + 3-(3-sn-phosphatidyl)-sn-glycerol 1-phosphate <=> a CDP-diacylglycerol + sn-glycerol 3-phosphate(2-)  (intracellular)
   Genes: CMM_2029

13. CDP-diacylglycerol:phosphatidylglycerol 3-phosphatidyltransferase, EC 2.7.8.-, 2.7.8.5
   H(+) + CMP + a cardiolipin <=> a CDP-diacylglycerol + sn-glycerol 3-phosphate(2-)  (intracellular)
   Genes: CMM_2803

14. R07390, EC 2.7.8.-
   alditol + a cardiolipin <=> 2 sn-glycerol 3-phosphate(2-)  (intracellular)
   Genes: CMM_2803